Exchange and demand reactions in Agrobacterium fabrum str. C58
Subsystem of KBase model GCF_000092025.1, a genome-scale metabolic model of Agrobacterium fabrum str. C58. It holds 99 reactions.

Boundary reactions, extracellular space, leaves the system: Gly-Gln; Amylotriose; BET; Gly-Cys; L-Aspartate; Ubiquinone-8; L-methionine R-oxide; Sulfoacetate; hexanesulfonate; Gly-Met; Taurine; Spermidine; Maltohexaose; L-Cysteate; gly-asp-L; Fumarate; Gly-Phe; Ornithine; Thyminose; Glycerol-3-phosphate; Isethionate; Thiamin; D-Methionine; Hg2+; Maltose; MOPS; Ala-His; Uracil; Cys-Gly; H2S2O3; L-Malate; L-Glutamine; Ala-Gln; L-Valine; Cd2+; BIOT; L-alanylglycine; Ala-Leu; L-Methionine S-oxide; L-Glutamate; L-Histidine; L-Arabinose; Pb; L-Methionine; Arsenate; CO2; Succinate; L-Arginine; Gly-Tyr; methanesulfonate; ala-L-asp-L; Gly-Leu; ala-L-glu-L; L-Lysine; Ferrichrome; gly-glu-L; met-L-ala-L; ocdca; Palmitate; Xylose; Aminoethanol; L-Leucine; Ubiquinol-8; 4-Hydroxy-benzylalcohol; D-Ribose; Arsenite; gly-pro-L; Myristic acid; PPi; Putrescine; L-Proline; ethanesulfonate; L-Isoleucine; 2-Oxoglutarate; butanesulfonate; ala-L-Thr-L; Fe(III)dicitrate; gly-asn-L; Citrate.
Boundary reactions, extracellular space, both ways: Ca2+; O2; H+; Sulfate; Mn2+; Cl-; fe3; K+; Co2+; Phosphate; Cu2+; Zn2+; Mg; D-Glucose; NH3; Na+; H2O.
Boundary reactions, cytosol, leaves the system: Biomass; glycogen(n-1); S-Adenosyl-4-methylthio-2-oxobutanoate.